53345.74 (emmamglass/PATHGENN): Phenylpropanoid biosynthesis
Organism: Enterococcus durans
4 reactions and 5 genes.
The model file names no subsystems; reactions are grouped by the subsystem or pathway that their identifiers have in BiGG, VMH, KEGG or MetaCyc, so a group may be only a fragment of its pathway.
The model names genes by KEGG entries, such as bbd:Belba_1861. These are probably homologs, not this organism's own genes.

- 5-Hydroxyferuloyl-CoA + S-Adenosyl-L-methionine <-> Sinapoyl-CoA + S-Adenosyl-homocysteine + H+ in the cytosol. S-Adenosyl-L-Methionine:Caffeoyl-Coa 3-O-Methyltransferase (EC 2.1.1.104), encoded by bbd:Belba_1861.
- beta-D-Glucosyl-2-coumarinate + H2O <-> 2-Coumarinate + beta-D-Glucose in the cytosol. Beta-D-Glucosyl-2-Coumarinate Glucohydrolase (EC 3.2.1.21), encoded by noa:BKM31_32915 or edu:LIU_08025 or now:GBF35_11770.
- 4-Coumarate + H+ -> 4-Vinylphenol + CO2 in the cytosol. phenylacrylic acid decarboxylase (EC 4.1.1.-), encoded by slk:SLUN_21360.
- Caffeate + H+ -> 3,4-Dihydroxystyrene + CO2 in the cytosol. rxn02415 (EC 4.1.1.-), encoded by slk:SLUN_21360.